One subsystem of Phenylobacterium-zucineum (paromita98/RECONSTRUCTION-OF-GENOME-SCALE-METABOLIC-MODEL), a genome-scale metabolic model of Phenylobacterium zucineum: 6 reactions and 1 gene.

- O2 + 2-Oxoglutarate + cis-3,4-Leucopelargonidin ⇌ CO2 + 2 H+ + 2 H2O + Succinate + Pelargonidin in the cytosol. leucocyanidin,2-oxoglutarate:oxygen oxidoreductase (EC 1.14.20.4, 1.14.11.19), encoded by NC_011144_1_310522_309650.
- O2 + 2-Oxoglutarate + Resivit ⇌ CO2 + 2 H+ + 2 H2O + Succinate + IdB 1027 in the cytosol. leucocyanidin,2-oxoglutarate:oxygen oxidoreductase (EC 1.14.20.4, 1.14.11.19), encoded by NC_011144_1_310522_309650.
- O2 + 2-Oxoglutarate + Leucodelphinidin ⇌ CO2 + 2 H+ + 2 H2O + Succinate + Ephdine in the cytosol. leucocyanidin,2-oxoglutarate:oxygen oxidoreductase (EC 1.14.20.4, 1.14.11.19), encoded by NC_011144_1_310522_309650.
- O2 + 2-Oxoglutarate + Resivit → CO2 + H2O + Succinate + Taxifolin in the cytosol. leucocyanidin,2-oxoglutarate:oxygen oxidoreductase (EC 1.14.20.4, 1.14.11.19), encoded by NC_011144_1_310522_309650.
- O2 + 2-Oxoglutarate + cis-3,4-Leucopelargonidin → CO2 + H2O + Succinate + Aromadendrin in the cytosol. leucocyanidin,2-oxoglutarate:oxygen oxidoreductase (EC 1.14.20.4, 1.14.11.19), encoded by NC_011144_1_310522_309650.
- O2 + 2-Oxoglutarate + Resivit → CO2 + H2O + Succinate + cis-Dihydroquercetin in the cytosol. leucocyanidin,2-oxoglutarate:oxygen oxidoreductase (EC 1.14.20.4, 1.14.11.19), encoded by NC_011144_1_310522_309650.

Subsystem: proanthocyanidins biosynthesis from flavanols